One subsystem of Gut microbiome atlas model msp_0854, a genome-scale metabolic model of [Clostridium] sp. CAG:349 (metagenomic species pangenome msp_0854): 13 reactions.
The model file names no subsystems; reactions are grouped by the subsystem or pathway that their identifiers have in BiGG, VMH, KEGG or MetaCyc, so a group may be only a fragment of its pathway.

1. ATP:glycerone phosphotransferase, EC 2.7.1.29
   ATP + Glycerone → ADP + Glycerone-phosphate  (cytosol)

2. Glycerol:NAD+ oxidoreductase, EC 1.1.1.6
   NADH + H+ + Glycerone → NAD + Glycerol  (cytosol)

3. Glycerol:NAD+ oxidoreductase, EC 1.1.1.1, 1.1.1.2, 1.1.1.21, 1.1.1.72
   NADH + H+ + D-Glyceraldehyde → NAD + Glycerol  (cytosol)

4. Glycerol:NADP+ oxidoreductase, EC 1.1.1.1, 1.1.1.2, 1.1.1.21, 1.1.1.72
   NADPH + H+ + D-Glyceraldehyde → NADP + Glycerol  (cytosol)

5. acyl-CoA:sn-glycerol-3-phosphate 1-O-acyltransferase, EC 2.3.1.15
   Glycerol-3-phosphate + Acyl-CoA → CoA + 1-Acyl-sn-glycerol 3-phosphate  (cytosol)

6. 1-acylglycerol-3-phosphate O-acyltransferase, EC 2.3.1.51
   1-Acyl-sn-glycerol 3-phosphate + Acyl-CoA → CoA + 1,2-diacyl-sn-glycerol 3-phosphate  (cytosol)

7. ATP:1,2-diacylglycerol 3-phosphotransferase, EC 2.7.1.107
   ATP + 1,2-Diacyl-sn-glycerol → ADP + 1,2-diacyl-sn-glycerol 3-phosphate  (cytosol)

8. 1,2-Diacyl-sn-glycerol acylhydrolase, EC 3.1.1.3, 3.1.1.79
   H2O + 1,2-Diacyl-sn-glycerol → Carboxylic acid + H+ + Glyceride  (cytosol)

9. Glycerol-ester acylhydrolase, EC 3.1.1.23, 3.1.1.79
   H2O + Glyceride → Carboxylic acid + H+ + Glycerol  (cytosol)

10. UDPglucose:1,2-diacylglycerol 3-D-glucosyltransferase, EC 2.4.1.157
   UDP-glucose + 1,2-Diacyl-sn-glycerol ⇌ UDP + Glcbeta1->3acyl2Gro  (cytosol)

11. Diglucosyl diacylglycerol synthase, EC 2.4.1.-
   UDP-glucose + Glcbeta1->3acyl2Gro ⇌ UDP + Diglucosyl-diacylglycerol  (cytosol)

12. UDP-sulfoquinovose:diacylglycerol alpha-D-sulfoquinovosyltransferase, EC 2.4.1.-
   UDP-6-sulfoquinovose + 1,2-Diacyl-sn-glycerol ⇌ UDP + SQDG  (cytosol)

13. Digalactosyl-diacylglycerol galactohydrolase, EC 3.2.1.22
   H2O + DGDG → Galactose + MGDG  (cytosol)

Subsystem: Glycerolipid metabolism